BmicrotiRI (maureencarey/paradigm): Methionine Metabolism
Organism: an organism or community that the file does not name
6 reactions and 5 genes.
The model file names no subsystems; reactions are grouped by the subsystem or pathway that their identifiers have in BiGG, VMH, KEGG or MetaCyc, so a group may be only a fragment of its pathway.

1. L-methionine-R-sulfoxide reductase, EC 1.8.4.14, 1.8.4.13, 1.8.4.11
   L-methionine-R-sulfoxide + Reduced thioredoxin => H2O + L-Methionine + Oxidized thioredoxin  (cytosol)
   Genes: BMR1_03g01656-t32_1-p1 or BmR1_04g07072-t32_1-p1

2. Methionine adenosyltransferase, EC 2.5.1.6
   ATP + H2O + L-Methionine => S-Adenosyl-L-methionine + Phosphate + Diphosphate  (cytosol)
   Genes: BMR1_03g04775-t32_1-p1

3. Diphthine synthase, EC 2.1.1.98
   S-Adenosyl-L-methionine + 2 3 Carboxy 3 aminopropyl L histidine => S-Adenosyl-L-homocysteine + 2 3 Carboxy 3 methylammonio propyl L histidine + H+  (cytosol)
   Genes: BMR1_03g01210-t32_1-p1

4. Adenosylhomocysteinase, EC 3.3.1.1
   S-Adenosyl-L-homocysteine + H2O => Adenosine + L-Homocysteine  (cytosol)
   Genes: BMR1_02g01895-t32_1-p1

5. Homocysteine S-methyltransferase, EC 2.1.1.10
   S-Adenosyl-L-methionine + L-Homocysteine => S-Adenosyl-L-homocysteine + H+ + L-Methionine  (cytosol)

6. L-methionine-S-oxide reductase, EC 1.8.4.14, 1.8.4.13, 1.8.4.11
   L-Methionine Sulfoxide + Reduced thioredoxin => H2O + L-Methionine + Oxidized thioredoxin  (cytosol)
   Genes: BMR1_03g01656-t32_1-p1 or BmR1_04g07072-t32_1-p1

Genes: BMR1_03g04775-t32_1-p1, BMR1_02g01895-t32_1-p1, BMR1_03g01656-t32_1-p1, BmR1_04g07072-t32_1-p1, BMR1_03g01210-t32_1-p1